One subsystem of Burkholderia pseudomallei K96243 (ModelSEED/ProjectNotebooks), a genome-scale metabolic model of Burkholderia pseudomallei K96243: 7 reactions and 5 genes.
The model file names no subsystems; reactions are grouped by the subsystem or pathway that their identifiers have in BiGG, VMH, KEGG or MetaCyc, so a group may be only a fragment of its pathway.

1. 5-methyltetrahydrofolate:NADP+ oxidoreductase, EC 1.5.1.20
   5-Methyltetrahydrofolate + NADP <=> H+ + 5-10-Methylenetetrahydrofolate + NADPH  (cytosol)
   Genes: peg_5703

2. 5,10-methylenetetrahydrofolate:NADP+ oxidoreductase, EC 1.5.1.5
   NADP + 5-10-Methylenetetrahydrofolate <=> NADPH + 5-10-Methenyltetrahydrofolate  (cytosol)
   Genes: peg_4240

3. 5,10-Methenyltetrahydrofolate 5-hydrolase(decyclizing), EC 3.5.4.9
   H2O + 5-10-Methenyltetrahydrofolate <=> H+ + 10-Formyltetrahydrofolate  (cytosol)
   Genes: peg_4240

4. 5-methyltetrahydrofolate:NAD+ oxidoreductase, EC 1.5.1.20
   NAD + 5-Methyltetrahydrofolate <=> H+ + NADH + 5-10-Methylenetetrahydrofolate  (cytosol)
   Genes: peg_5703

5. 5-Formyltetrahydrofolate cyclo-ligase (ADP-forming), EC 6.3.3.2
   ATP + 5-Formyltetrahydrofolate => Phosphate + ADP + 5-10-Methenyltetrahydrofolate  (cytosol)
   Genes: peg_2455

6. 5,6,7,8-Tetrahydrofolate:NADP+ oxidoreductase, EC 1.5.1.3
   NADP + Tetrahydrofolate <=> H+ + Dihydrofolate + NADPH  (cytosol)
   Genes: peg_5002 or peg_468

7. Dihydrofolate:NADP+ oxidoreductase, EC 1.5.1.3
   Dihydrofolate + NADP <=> H+ + Folate + NADPH  (cytosol)
   Genes: peg_5002 or peg_468

Subsystem: One carbon pool by folate